One subsystem of Oscillatoria-nigro-viridis (paromita98/RECONSTRUCTION-OF-GENOME-SCALE-METABOLIC-MODEL), a genome-scale metabolic model of an organism or community that the file does not name: 6 reactions and 2 genes.

- UDP-N-acetylglucosamine + HMA → UDP-3-O-(beta-hydroxymyristoyl)-N-acetylglucosamine + ACP in the cytosol. (R)-3-Hydroxytetradecanoly-[acyl-carrier-protein]:UDP-N-acetyl-glucosamine 3-O-(3-hydroxytetradecanoyl)transferase (EC 2.3.1.129), encoded by NC_019729_1_5248029_5248778. KEGG R04567; MetaNetX MNXR105028.
- H2O + UDP-3-O-(beta-hydroxymyristoyl)-N-acetylglucosamine ⇌ Acetate + UDP-3-O-(beta-hydroxymyristoyl)-D-glucosamine in the cytosol. UDP-3-O-[(3R)-3-hydroxymyristoyl]-N-acetylglucosamine amidohydrolase (EC 3.5.1.108), no gene assigned. KEGG R04587; MetaNetX MNXR105110.
- UDP-3-O-(beta-hydroxymyristoyl)-D-glucosamine + HMA → H+ + UDP-2,3-bis(3-hydroxytetradecanoyl)glucosamine + ACP in the cytosol. (3R)-3-hydroxymyristoyl-[acyl-carrier protein]:UDP-3-O-[(3R)-3-hydroxymyristoyl]-alpha-D-glucosamine N-acetyltransferase (EC 2.3.1.191), no gene assigned. KEGG R04550; MetaNetX MNXR105007.
- H2O + UDP-2,3-bis(3-hydroxytetradecanoyl)glucosamine → 2 H+ + UMP + Lipid X in the cytosol. UDP-2,3-bis[(3R)-3-hydroxymyristoyl]-alpha-D-glucosamine 2,3-bis[(3R)-3-hydroxymyristoyl]-beta-D-glucosaminyl 1-phosphate phosphohydrolase (EC 3.6.1.54), no gene assigned. KEGG R04549; MetaNetX MNXR105170.
- UDP-2,3-bis(3-hydroxytetradecanoyl)glucosamine + Lipid X ⇌ UDP + Lipid A disaccharide in the cytosol. UDP-2,3-bis(3-hydroxytetradecanoyl)glucosamine:2,3-bis-(3-hydroxytetradecanoyl)-alpha-D-glucosaminyl-1-phosphate 2,3-bis(3-hydroxytetradecanoyl)-glucosaminyltransferase (EC 2.4.1.182), encoded by NC_019729_1_5249465_5250616. KEGG R04606; MetaNetX MNXR101119.
- ATP + Lipid A disaccharide → H+ + ADP + Lipid IV(A) in the cytosol. ATP:2,3,2',3'-tetrakis(3-hydroxytetradecanoyl)-D-glucosaminyl-beta-D-1,6-glucosaminyl-alpha-phosphate 4-O'-phosphotransferase (EC 2.7.1.130), no gene assigned. KEGG R04657; MetaNetX MNXR104762.

Genes: NC_019729_1_5249465_5250616, NC_019729_1_5248029_5248778

Subsystem: lipid IVA biosynthesis (P. gingivalis)